AGORA2 Salmonella enterica subsp enterica serovar Enteritidis str CDC 2010K 1729: Pentose and glucuronate interconversions
Organism: Salmonella enterica subsp enterica serovar Enteritidis str CDC 2010K 1729
16 reactions and 18 genes.

1. arabinose-5-phosphate isomerase (A5PISO), EC 5.3.1.13
   D-ribulose 5-phosphate(2-) <-> D-Arabinose 5-phosphate  (cytosol)
   Genes: SEEE1729_RS46220

2. altronate hydrolase (ALTRH), EC 4.2.1.7
   D-Altronate -> 2-Dehydro-3-deoxy-D-gluconate + H2O  (cytosol)
   Genes: SEEE1729_RS30125

3. 2-dehydro-3-deoxygluconokinase (DDGLK), EC 2.7.1.178, 2.7.1.45
   2-Dehydro-3-deoxy-D-gluconate + ATP -> 2-Dehydro-3-deoxy-D-gluconate 6-phosphate + ADP + H+  (cytosol)
   Genes: SEEE1729_RS41610

4. L-arabinose isomerase (ARAI), EC 5.3.1.4
   L-arabinose <-> L-Ribulose  (cytosol)
   Genes: SEEE1729_RS25795

5. glucuronate isomerase (D-glucuronate) (GUI1), EC 5.3.1.12
   D-glucuronate <-> D-Fructuronate  (cytosol)
   Genes: SEEE1729_RS45355

6. Mannonate oxidoreductase (MANAO), EC 1.1.1.57
   D-Mannonate + NAD+ <-> D-Fructuronate + H+ + NADH  (cytosol)
   Genes: SEEE1729_RS35690 or SEEE1729_RS45350 or SEEE1729_RS45090

7. glucuronate isomerase (D-galacturonate) (GUI2), EC 5.3.1.12
   D-Galacturonate <-> D-Tagaturonate  (cytosol)
   Genes: SEEE1729_RS45355

8. 3-keto-L-gulonate 6-phosphate decarboxylase (KG6PDC), EC 4.1.1.85
   3-keto-L-gulonate-6-phosphate + H+ -> CO2 + L-Xylulose 5-phosphate  (cytosol)
   Genes: SEEE1729_RS40010

9. L-ribulose-5-phosphate 3-epimerase (RB5PE), EC 5.1.3.22, 5.-.-.-
   L-Ribulose 5-phosphate <-> L-Xylulose 5-phosphate  (cytosol)
   Genes: 885383.3.1516_38.peg or 885383.3.3380_37.peg or 885383.3.3587_38.peg

10. Lacaldehyde reductase (R-propane-1,2-diol forming), NADPH (LCARRy), EC 1.1.1.21
   H+ + (R)-lactaldehyde + NADPH <-> (R)-propane-1,2-diol + NADP+  (cytosol)
   Genes: SEEE1729_RS37980

11. D-mannonate hydrolyase (MNNH), EC 4.2.1.8
   D-Mannonate -> 2-Dehydro-3-deoxy-D-gluconate + H2O  (cytosol)
   Genes: SEEE1729_RS45345

12. L-ribulose-phosphate 4-epimerase (RBP4E), EC 5.1.3.4
   L-Ribulose 5-phosphate <-> D-xylulose 5-phosphate(2-)  (cytosol)
   Genes: SEEE1729_RS25790

13. Rhamnulokinase (RMK2), EC 2.7.1.5
   ATP + L-xylulose <-> ADP + H+ + L-Xylulose 1-phosphate  (cytosol)
   Genes: SEEE1729_RS31200

14. xylose isomerase (XYLI1), EC 5.3.1.5
   aldehydo-D-xylose <-> D-xylulose  (cytosol)
   Genes: SEEE1729_RS41870

15. 3-Dehydro-L-gulonate:NAD+ 2-oxidoreductase (3DGUR), EC 1.1.1.130
   3-dehydro-L-gulonate + NADP+ <-> (4R,5S)-4,5,6-trihydroxy-2,3-dioxohexanoate + H+ + NADPH  (cytosol)
   Genes: SEEE1729_RS41905

16. 2,3 dioxo-L-gulonate reductase (DOGULNR), EC 1.1.1.-
   (4R,5S)-4,5,6-trihydroxy-2,3-dioxohexanoate + H+ + NADH -> 3-dehydro-L-gulonate + NAD+  (cytosol)
   Genes: SEEE1729_RS41905

Genes: SEEE1729_RS41905, SEEE1729_RS46220, SEEE1729_RS30125, SEEE1729_RS25795, SEEE1729_RS41610, SEEE1729_RS45355, SEEE1729_RS40010, SEEE1729_RS37980, SEEE1729_RS35690, SEEE1729_RS45350, SEEE1729_RS45090, SEEE1729_RS45345, 885383.3.1516_38.peg, 885383.3.3380_37.peg, 885383.3.3587_38.peg, SEEE1729_RS25790, SEEE1729_RS31200, SEEE1729_RS41870